A KEGG organism pathway
Organism: Treponema paraluiscuniculi L2 (Prokaryotes > Bacteria > Spirochaetota > Treponema)
Genes are placed on KEGG's reference pathway by orthology. The organism may not use every step.
Only part of this genome's gene assignments is listed here.

[Interactions and regulation (reference wiring, genes placed by orthology)]
* beta-Lactam antibiotics inhibits mrcA, pbp1, pbp2 and macA.

[Genes]
* macA (TPLL2_0965): membrane-fusion protein [K03585]
* pbp2 (TPLL2_0760): penicillin-binding protein [K03587; EC 3.4.16.4]
* mrcA (TPLL2_0705): bifunctional membrane carboxypeptidase/penicillin-binding protein [K05366; EC 2.4.99.28, 3.4.16.4]
* pbp1 (TPLL2_0500): penicillin-binding protein [K05515; EC 3.4.16.4]

This pathway is beta-Lactam resistance - Treponema paraluiscuniculi L2.
KEGG pathway tpaa01501
Class: Human Diseases > Drug resistance: antimicrobial
